Fructose and mannose metabolism in Vibrio fischeri (strain ATCC 700601 / ES114)
Subsystem of Path2Models BMID000000141632, a genome-scale metabolic model of Vibrio fischeri (strain ATCC 700601 / ES114). It holds 17 reactions and 36 genes.
The model assigns no subsystems; reactions are grouped by the KEGG pathway of their KEGG reaction, so a group may be only a fragment of its pathway. Arrows are two-way because the pipeline did not curate directions.

reaction | equation | compartment | EC | gene rule | PMID
D-fructose-1,6-bisphosphate D-glyceraldehyde-3-phosphate-lyase (glycerone-phosphate-forming) | D-fructofuranose 1,6-bisphosphate(4-) ⇌ D-glyceraldehyde 3-phosphate + glycerone phosphate | intracellular | 4.1.2.13 | fbaA [VF_0443] or MetaCyc_GIWP_460_MONOMER | -
D-glyceraldehyde-3-phosphate aldose-ketose-isomerase | glycerone phosphate ⇌ D-glyceraldehyde 3-phosphate | intracellular | 5.3.1.1 | tpiA [VF_0206] or MetaCyc_GIWP_205_MONOMER | -
D-Fructose 1-phosphate D-glyceraldehyde-3-phosphate-lyase | D-glyceraldehyde + glycerone phosphate ⇌ D-fructofuranose 1-phosphate(2-) | intracellular | 4.1.2.13 | fbaA [VF_0443] or MetaCyc_GIWP_460_MONOMER | -
Protein-N(pai)-phosphohistidine:sugar N(pai)-phosphotransferase | 2 H(+) + Protein histidine + D-fructofuranose 1-phosphate(2-) ⇌ beta-D-fructofuranose + Protein N(pi)-phospho-L-histidine | intracellular | 2.7.1.69 | VF_RS15295 [VF_A0369] or VF_RS17005 [VF_A0709] or VF_RS17020 [VF_A0712] or fruA [VF_A0940] or fruB [VF_A0942] | -
Protein-N(pai)-phosphohistidine:sugar N(pai)-phosphotransferase | 2 H(+) + Protein histidine + D-sorbitol-6-phosphate ⇌ D-mannitol + Protein N(pi)-phospho-L-histidine | intracellular | 2.7.1.69 | VF_RS13795 [VF_A0060] or VF_RS13800 [VF_A0061] | -
ATP:D-fructose 1-phosphotransferase | H(+) + ADP + D-fructofuranose 1-phosphate(2-) ⇌ beta-D-fructofuranose + ATP | intracellular | 2.7.1.3 | VF_RS15295 [VF_A0369] or VF_RS17005 [VF_A0709] or VF_RS17020 [VF_A0712] or fruA [VF_A0940] or fruB [VF_A0942] | -
ATP:D-fructose-1-phosphate 6-phosphotransferase | H(+) + D-fructofuranose 1,6-bisphosphate(4-) + ADP ⇌ ATP + D-fructofuranose 1-phosphate(2-) | intracellular | 2.7.1.56 | pfkB [VF_A0941] or MetaCyc_GIWP_3698_MONOMER | -
ATP:D-fructose-6-phosphate 1-phosphotransferase | H(+) + D-fructofuranose 1,6-bisphosphate(4-) + ADP ⇌ ATP + beta-D-fructofuranose 6-phosphate(2-) | intracellular | 2.7.1.11 | pfkA [VF_2340] or glpX [VF_0209] or fbp [VF_0264] or MetaCyc_GIWP_2473_MONOMER | -
D-Fructose-1,6-bisphosphate 1-phosphohydrolase | H2O + D-fructofuranose 1,6-bisphosphate(4-) ⇌ beta-D-fructofuranose 6-phosphate(2-) + phosphate | intracellular | 3.1.3.11 | glpX [VF_0209] or fbp [VF_0264] or pfkA [VF_2340] or MetaCyc_GIWP_208_MONOMER or MetaCyc_GIWP_261_MONOMER | -
D-mannose-6-phosphate aldose-ketose-isomerase | beta-D-fructofuranose 6-phosphate(2-) ⇌ D-mannopyranose 6-phosphate(2-) | intracellular | 5.3.1.8 | manA [VF_A0710] or MetaCyc_GIWP_3463_MONOMER | -
D-mannose 6-phosphate 1,6-phosphomutase | alpha-D-mannose 1-phosphate(2-) ⇌ D-mannopyranose 6-phosphate(2-) | intracellular | 5.4.2.8 | VF_RS05500 [VF_1056] or MetaCyc_GIWP_498_MONOMER | -
diphosphate:D-fructose-6-phosphate 1-phosphotransferase | H(+) + D-fructofuranose 1,6-bisphosphate(4-) + phosphate ⇌ diphosphate(3-) + beta-D-fructofuranose 6-phosphate(2-) | intracellular | 2.7.1.90 | glpX [VF_0209] or fbp [VF_0264] or pfkA [VF_2340] | -
GTP:alpha-D-mannose-1-phosphate guanylyltransferase | H(+) + GTP + alpha-D-mannose 1-phosphate(2-) ⇌ diphosphate(3-) + GDP-alpha-D-mannose | intracellular | 2.7.7.13 | MetaCyc_GIWP_146_MONOMER | -
GDPmannose:mannan 1,4-beta-D-mannosyltransferase | GDP(2-) + 1,4-beta-D-Mannan ⇌ 1,4-beta-D-Mannan + GDP-alpha-D-mannose | intracellular | 2.4.1.- | VF_RS00855 [VF_0174] or VF_RS00860 [VF_0175] or VF_RS01720 [VF_0344] or VF_RS15875 [VF_A0478] or VF_RS18595 [VF_A1027] or VF_RS18600 [VF_A1028] or VF_RS18625 [VF_A1033] | -
R00887 | mannan + GDP-alpha-D-mannose ⇌ mannan + GDP(2-) | intracellular | 2.4.1.- | VF_RS00855 [VF_0174] or VF_RS00860 [VF_0175] or VF_RS01720 [VF_0344] or VF_RS15875 [VF_A0478] or VF_RS18595 [VF_A1027] or VF_RS18600 [VF_A1028] or VF_RS18625 [VF_A1033] | -
R03234 | H(+) + NADPH + L-sorbose 1-phosphate ⇌ D-glucitol 6-phosphate + NADP(+) | intracellular | 1.1.1.- | VF_RS00720 [VF_0146] or wbjC [VF_0192] or VF_RS13805 [VF_A0062] or VF_RS15505 [VF_A0411] or VF_RS17090 [VF_A0726] | -
R02438 | L-rhamnofuranose ⇌ L-rhamnopyranose | intracellular | - | - | -